stearate biosynthesis III (fungi) in an organism or community that the file does not name
Subsystem of C_beijerinckii_13821 (DriesClose/Validation-PaRMMoSaHN), a genome-scale metabolic model of an organism or community that the file does not name. It holds 42 reactions and 12 genes.

- H2O + Palmitoyl-CoA → H+ + CoA + Palmitate in the cytosol. Palmitoyl-CoA hydrolase (EC 3.1.2.2), no gene assigned. KEGG R01274; MetaNetX MNXR99131.
- H+ + NADH + But-2-enoyl-[acyl-carrier protein] → NAD + Butyryl-ACP in the cytosol. Butyryl-[acyl-carrier protein]:malonyl-CoA C-acyltransferase(decarboxylating, oxoacyl- and enoyl-reducing) (EC 1.3.1.9), encoded by EGBHEG_01665 or EGBHEG_01720. KEGG R04429; MetaNetX MNXR108883.
- H+ + Butyryl-ACP + Malonyl-acyl-carrierprotein- → CO2 + 3-Oxohexanoyl-[acp] + ACP in the cytosol. butyryl-[acyl-carrier protein]:malonyl-[acyl-carrier-protein] C-acyltransferase (decarboxylating) (EC 2.3.1.179, 2.3.1.41), encoded by EGBHEG_01720 or EGBHEG_11405 or EGBHEG_18875 or EGBHEG_18895 or EGBHEG_25505 or EGBHEG_25510 or EGBHEG_25580. KEGG R04952; MetaNetX MNXR109245.
- NADP + D-3-Hydroxyhexanoyl-[acp] ⇌ H+ + NADPH + 3-Oxohexanoyl-[acp] in the cytosol. (3R)-3-Hydroxyhexanoyl-[acyl-carrier-protein]:NADP+ oxidoreductase (EC 2.3.1.86), encoded by EGBHEG_01720 or EGBHEG_12445 or EGBHEG_14800. KEGG R04953; MetaNetX MNXR94952.
- Acetyl-CoA + ACP ⇌ CoA + Acetyl-ACP in the cytosol. acetyl-CoA:[acyl-carrier-protein] S-acetyltransferase (EC 2.3.1.180), encoded by EGBHEG_01720 or EGBHEG_18875 or EGBHEG_25580. KEGG R01624; MetaNetX MNXR95376.
- H+ + Malonyl-acyl-carrierprotein- + Acetyl-ACP → CO2 + Acetoacetyl-ACP + ACP in the cytosol. Acyl-[acyl-carrier-protein]:malonyl-[acyl-carrier-protein] C-acyltransferase (decarboxylating) (EC 2.3.1.179, 2.3.1.41), encoded by EGBHEG_01720 or EGBHEG_11405 or EGBHEG_18875 or EGBHEG_18895 or EGBHEG_25505 or EGBHEG_25510 or EGBHEG_25580. KEGG R04355; MetaNetX MNXR100912.
- NADP + (R)-3-Hydroxybutanoyl-[acyl-carrier protein] ⇌ H+ + NADPH + Acetoacetyl-ACP in the cytosol. (3R)-3-Hydroxybutanoyl-[acyl-carrier protein]:NADP+ oxidoreductase (EC 2.3.1.86), encoded by EGBHEG_01720 or EGBHEG_12445 or EGBHEG_14800. KEGG R04533; MetaNetX MNXR94951.
- Malonyl-CoA + ACP → CoA + Malonyl-acyl-carrierprotein- in the cytosol. Malonyl-CoA:[acyl-carrier-protein] S-malonyltransferase (EC 2.3.1.86), encoded by EGBHEG_01720 or EGBHEG_18885. KEGG R01626; MetaNetX MNXR101421.
- H+ + Octanoyl-ACP + Malonyl-acyl-carrierprotein- → CO2 + 3-oxodecanoyl-acp + ACP in the cytosol. Octanoyl-[acyl-carrier protein]:malonyl-[acyl-carrier-protein] C-acyltransferase (decarboxylating) (EC 2.3.1.179, 2.3.1.41), encoded by EGBHEG_01720 or EGBHEG_11405 or EGBHEG_18875 or EGBHEG_18895 or EGBHEG_25505 or EGBHEG_25510 or EGBHEG_25580. KEGG R04960; MetaNetX MNXR109251.
- H+ + NADPH + 3-oxodecanoyl-acp → NADP + (R)-3-Hydroxydecanoyl-[acyl-carrier protein] in the cytosol. (3R)-3-Hydroxydecanoyl-[acyl-carrier-protein]:NADP+ oxidoreductase (EC 2.3.1.86), encoded by EGBHEG_01720 or EGBHEG_12445 or EGBHEG_14800. KEGG R04534; MetaNetX MNXR94941.
- (R)-3-Hydroxydecanoyl-[acyl-carrier protein] ⇌ H2O + (2E)-Decenoyl-[acp] in the cytosol. (3R)-3-Hydroxybutanoyl-[acyl-carrier-protein] hydro-lyase (EC 2.3.1.86), encoded by EGBHEG_01720 or EGBHEG_18905. KEGG R04535; MetaNetX MNXR94876.
- H+ + NADH + (2E)-Decenoyl-[acp] → NAD + Decanoyl-ACP in the cytosol. Decanoyl-[acyl-carrier protein]:malonyl-CoA C-acyltransferase(decarboxylating, oxoacyl- and enoyl-reducing) (EC 1.3.1.9), encoded by EGBHEG_01665 or EGBHEG_01720. KEGG R04961; MetaNetX MNXR109252.
- H+ + Decanoyl-ACP + Malonyl-acyl-carrierprotein- → CO2 + 3-oxododecanoyl-acp + ACP in the cytosol. Decanoyl-[acyl-carrier protein]:malonyl-[acyl-carrier-protein] C-acyltransferase (decarboxylating) (EC 2.3.1.179, 2.3.1.41), encoded by EGBHEG_01720 or EGBHEG_11405 or EGBHEG_18875 or EGBHEG_18895 or EGBHEG_25505 or EGBHEG_25510 or EGBHEG_25580. KEGG R04963; MetaNetX MNXR109254.
- NADP + D-3-Hydroxydodecanoyl-[acp] ⇌ H+ + NADPH + 3-oxododecanoyl-acp in the cytosol. (3R)-3-Hydroxydodecanoyl-[acyl-carrier-protein]:NADP+ oxidoreductase (EC 2.3.1.86), encoded by EGBHEG_01720 or EGBHEG_12445 or EGBHEG_14800. KEGG R04964; MetaNetX MNXR94942.
- H+ + Myristoyl-ACP + Malonyl-acyl-carrierprotein- → CO2 + 3-oxohexadecanoyl-acp + ACP in the cytosol. Tetradecanoyl-[acyl-carrier protein]:malonyl-[acyl-carrier-protein] C-acyltransferase (decarboxylating) (EC 2.3.1.179, 2.3.1.41), encoded by EGBHEG_01720 or EGBHEG_11405 or EGBHEG_18875 or EGBHEG_18895 or EGBHEG_25505 or EGBHEG_25510 or EGBHEG_25580. KEGG R04968; MetaNetX MNXR109257.
- NADP + R-3-hydroxypalmitoyl-acyl-carrierprotein- ⇌ H+ + NADPH + 3-oxohexadecanoyl-acp in the cytosol. (3R)-3-Hydroxypalmitoyl-[acyl-carrier-protein]:NADP+ oxidoreductase (EC 2.3.1.86), encoded by EGBHEG_01720 or EGBHEG_12445 or EGBHEG_14800. KEGG R04543; MetaNetX MNXR94946.
- H+ + Dodecanoyl-ACP + Malonyl-acyl-carrierprotein- → CO2 + 3-oxotetradecanoyl-acp + ACP in the cytosol. dodecanoyl-[acyl-carrier-protein]:malonyl-[acyl-carrier-protein] C-acyltransferase (decarboxylating) (EC 2.3.1.179, 2.3.1.41), encoded by EGBHEG_01720 or EGBHEG_11405 or EGBHEG_18875 or EGBHEG_18895 or EGBHEG_25505 or EGBHEG_25510 or EGBHEG_25580. KEGG R04726; MetaNetX MNXR109082.
- NADP + HMA ⇌ H+ + NADPH + 3-oxotetradecanoyl-acp in the cytosol. (3R)-3-Hydroxytetradecanoyl-[acyl-carrier-protein]:NADP+ oxidoreductase (EC 2.3.1.86), encoded by EGBHEG_01720 or EGBHEG_12445 or EGBHEG_14800. KEGG R04566; MetaNetX MNXR94944.
- H+ + Hexanoyl-ACP + Malonyl-acyl-carrierprotein- → CO2 + 3-oxooctanoyl-acp + ACP in the cytosol. hexanoyl-[acyl-carrier protein]:malonyl-[acyl-carrier-protein] C-acyltransferase (decarboxylating) (EC 2.3.1.179, 2.3.1.41), encoded by EGBHEG_01720 or EGBHEG_11405 or EGBHEG_18875 or EGBHEG_18895 or EGBHEG_25505 or EGBHEG_25510 or EGBHEG_25580. KEGG R04957; MetaNetX MNXR109248.
- NADP + (R)-3-Hydroxyoctanoyl-[acyl-carrier protein] ⇌ H+ + NADPH + 3-oxooctanoyl-acp in the cytosol. (3R)-3-Hydroxyoctanoyl-[acyl-carrier-protein]:NADP+ oxidoreductase (EC 2.3.1.86), encoded by EGBHEG_01720 or EGBHEG_12445 or EGBHEG_14800. KEGG R04536; MetaNetX MNXR94953.
- H+ + NADH + (2E)-Dodecenoyl-[acp] → NAD + Dodecanoyl-ACP in the cytosol. Dodecanoyl-[acyl-carrier protein]:malonyl-CoA C-acyltransferase(decarboxylating, oxoacyl- and enoyl-reducing) (EC 1.3.1.9), encoded by EGBHEG_01665 or EGBHEG_01720. KEGG R04724; MetaNetX MNXR109080.
- D-3-Hydroxyhexanoyl-[acp] ⇌ H2O + (2E)-Hexenoyl-[acp] in the cytosol. (3R)-3-Hydroxybutanoyl-[acyl-carrier-protein] hydro-lyase (EC 2.3.1.86), encoded by EGBHEG_01720 or EGBHEG_18905. KEGG R04954; MetaNetX MNXR94887.
- H+ + NADH + (2E)-Hexenoyl-[acp] → NAD + Hexanoyl-ACP in the cytosol. Hexanoyl-[acyl-carrier protein]:malonyl-CoA C-acyltransferase(decarboxylating, oxoacyl- and enoyl-reducing) (EC 1.3.1.9), encoded by EGBHEG_01665 or EGBHEG_01720. KEGG R04955; MetaNetX MNXR109246.
- R-3-hydroxypalmitoyl-acyl-carrierprotein- ⇌ H2O + (2E)-Hexadecenoyl-[acp] in the cytosol. (3R)-3-Hydroxypalmitoyl-[acyl-carrier-protein] hydro-lyase (EC 2.3.1.86), encoded by EGBHEG_01720 or EGBHEG_18905. KEGG R04544; MetaNetX MNXR94881.
- H+ + NADH + (2E)-Hexadecenoyl-[acp] → NAD + hexadecanoyl-acp in the cytosol. Hexadecanoyl-[acyl-carrier protein]:malonyl-CoA C-acyltransferase(decarboxylating, oxoacyl- and enoyl-reducing) (EC 1.3.1.9), encoded by EGBHEG_01665 or EGBHEG_01720. KEGG R04969; MetaNetX MNXR109258.
- (R)-3-Hydroxyoctanoyl-[acyl-carrier protein] → H2O + (2E)-Octenoyl-[acp] in the cytosol. (3R)-3-Hydroxybutanoyl-[acyl-carrier-protein] hydro-lyase (EC 2.3.1.86), encoded by EGBHEG_01720 or EGBHEG_18905. KEGG R04537; MetaNetX MNXR94888.
- H+ + NADH + (2E)-Octenoyl-[acp] → NAD + Octanoyl-ACP in the cytosol. Octanoyl-[acyl-carrier protein]:malonyl-CoA C-acyltransferase(decarboxylating, oxoacyl- and enoyl-reducing) (EC 1.3.1.9), encoded by EGBHEG_01665 or EGBHEG_01720. KEGG R04958; MetaNetX MNXR109249.
- HMA ⇌ H2O + (2E)-Tetradecenoyl-[acp] in the cytosol. (3R)-3-Hydroxypalmitoyl-[acyl-carrier-protein] hydro-lyase (EC 2.3.1.86), encoded by EGBHEG_01720 or EGBHEG_18905. KEGG R04568; MetaNetX MNXR94879.
- H+ + NADH + (2E)-Tetradecenoyl-[acp] → NAD + Myristoyl-ACP in the cytosol. Tetradecanoyl-[acyl-carrier protein]:malonyl-CoA C-acyltransferase(decarboxylating, oxoacyl- and enoyl-reducing) (EC 1.3.1.9), encoded by EGBHEG_01665 or EGBHEG_01720. KEGG R04966; MetaNetX MNXR109255.
- H2O + Decanoyl-CoA → H+ + CoA + Decanoate in the cytosol. decanoyl-CoA hydrolase (EC 3.1.2.2), no gene assigned. MetaNetX MNXR122908.
- H2O + Lauroyl-CoA → H+ + CoA + ddca in the cytosol. lauroyl-CoA hydrolase (EC 3.1.2.2), no gene assigned. MetaNetX MNXR122907.
- H2O + Myristoyl-CoA → H+ + CoA + Myristic acid in the cytosol. myristoyl-CoA hydrolase (EC 3.1.2.2), no gene assigned. MetaNetX MNXR122906.
- H2O + strcoa → H+ + CoA + ocdca in the cytosol. Stearoyl-CoA hydrolase (EC 3.1.2.2), no gene assigned. KEGG R08174; MetaNetX MNXR99133.
- H2O + Icosanoyl-CoA → 2 H+ + CoA + Arachidic acid in the cytosol. Icosanoyl-CoA hydrolase (EC 3.1.2.2), no gene assigned. KEGG R08175; MetaNetX MNXR111749.
- H2O + Oleoyl-CoA → H+ + CoA + Oleate in the cytosol. Oleoyl-CoA hydrolase (EC 3.1.2.2), no gene assigned. KEGG R08176; MetaNetX MNXR111750.
- H2O + Linoleoyl-CoA → 2 H+ + CoA + Linoleate in the cytosol. Linoleoyl-CoA hydrolase (EC 3.1.2.2), no gene assigned. KEGG R08177; MetaNetX MNXR99136.
- H2O + alpha-Linolenoyl-CoA → 2 H+ + CoA + Linolenate in the cytosol. rxn11713 (EC 3.1.2.2), no gene assigned. KEGG R08178; MetaNetX MNXR99138.
- H2O + (5Z,8Z,11Z,14Z,17Z)-Icosapentaenoyl-CoA → 2 H+ + CoA + Eicosapentaenoic acid in the cytosol. rxn11714 (EC 3.1.2.2), no gene assigned. KEGG R08179; MetaNetX MNXR111751.
- H2O + (4Z,7Z,10Z,13Z,16Z,19Z)-Docosahexaenoyl-CoA → 2 H+ + CoA + Docosahexaenoic acid in the cytosol. rxn11715 (EC 3.1.2.2), no gene assigned. KEGG R08180; MetaNetX MNXR111752.
- H2O + gamma-Linolenoyl-CoA → 2 H+ + CoA + Gamolenic acid in the cytosol. rxn11716 (EC 3.1.2.2), no gene assigned. KEGG R08181; MetaNetX MNXR111753.
- H2O + 8,11,14-Icosatrienoyl-CoA → 2 H+ + CoA + 8,11,14-Icosatrienoate in the cytosol. rxn11717 (EC 3.1.2.2), no gene assigned. KEGG R08182; MetaNetX MNXR111754.
- H2O + Arachidonyl-CoA → 2 H+ + CoA + Arachidonate in the cytosol. rxn11718 (EC 3.1.2.2), no gene assigned. KEGG R08183; MetaNetX MNXR111755.